Cardiolipin Biosynthesis CL(18:4(6Z,9Z,12Z,15Z)/20:5(5Z,8Z,11Z,14Z,17Z)/22:6(4Z,7Z,10Z,13Z,16Z,19Z)/20:3(11Z,14Z,17Z)) (SMP0661007)

Organism: Rattus norvegicus
Category: Metabolite Pathway / Metabolic

Description
Cardiolipin (CL) is an important component of the inner mitochondrial membrane where it constitutes about 20% of the total lipid composition. It is essential for the optimal function of numerous enzymes that are involved in mitochondrial energy metabolism (Wikipedia). Cardiolipin biosynthesis occurs mainly in the mitochondria, but there also exists an alternative synthesis route for CDP-diacylglycerol that takes place in the endoplasmic reticulum. This second route may supplement this pathway. All membrane-localized enzymes are coloured dark green in the image. First, dihydroxyacetone phosphate (or glycerone phosphate) from glycolysis is used by the cytosolic enzyme glycerol-3-phosphate dehydrogenase [NAD(+)] to synthesize sn-glycerol 3-phosphate. Second, the mitochondrial outer membrane enzyme glycerol-3-phosphate acyltransferase esterifies an acyl-group to the sn-1 position of sn-glycerol 3-phosphate to form 1-acyl-sn-glycerol 3-phosphate (lysophosphatidic acid or LPA). Third, the enzyme 1-acyl-sn-glycerol-3-phosphate acyltransferase converts LPA into phosphatidic acid (PA or 1,2-diacyl-sn-glycerol 3-phosphate) by esterifying an acyl-group to the sn-2 position of the glycerol backbone. PA is then transferred to the inner mitochondrial membrane to continue cardiolipin synthesis. Fourth, magnesium-dependent phosphatidate cytidylyltransferase catalyzes the conversion of PA into CDP-diacylglycerol. Fifth, CDP-diacylglycerol--glycerol-3-phosphate 3-phosphatidyltransferase synthesizes phosphatidylglycerophosphate (PGP). Sixth, phosphatidylglycerophosphatase and protein-tyrosine phosphatase dephosphorylates PGP to form phosphatidylglycerol (PG). Last, cardiolipin synthase catalyzes the synthesis of cardiolipin by transferring a phosphatidyl group from a second CDP-diacylglycerol to PG. It requires a divalent metal cation cofactor.

References
PMID 15057822, PMID 22673903, PMID 15489334, PMID 15632090